One subsystem of FNEB7-bin-4 (celawson87/reverseEcology), a genome-scale metabolic model of an organism or community that the file does not name: 12 reactions and 8 genes.
The model file names no subsystems; reactions are grouped by the subsystem or pathway that their identifiers have in BiGG, VMH, KEGG or MetaCyc, so a group may be only a fragment of its pathway.

1. 2 amino 4 hydroxy 6 D erythro 1 2 3 trihydroxypropyl 7 8 dihydropteridine glycolaldehyde lyase, EC 4.1.2.25
   Dihydroneopterin ⇌ Glycolaldehyde + 6-hydroxymethyl dihydropterin  (cytosol)
   Genes: FNEB7-bin-4_CDS_3081

2. ATP 2 amino 4 hydroxy 6 hydroxymethyl 7 8 dihydropteridine 6 pyrophosphotransferase, EC 2.7.6.3
   ATP + 6-hydroxymethyl dihydropterin ⇌ AMP + H+ + 2-Amino-4-hydroxy-6-hydroxymethyl-7-8-dihydropteridinediphosphate  (cytosol)
   Genes: FNEB7-bin-4_CDS_3082

3. 2 amino 4 hydroxy 6 hydroxymethyl 7 8 dihydropteridine diphosphate 4 aminobenzoate 2 amino 4 hydroxydihydropteridine 6 methenyltransferase, EC 2.5.1.15
   ABEE + 2-Amino-4-hydroxy-6-hydroxymethyl-7-8-dihydropteridinediphosphate → PPi + H+ + Dihydropteroate  (cytosol)
   Genes: FNEB7-bin-4_CDS_3080

4. 2 amino 4 hydroxy 6 hydroxymethyl 7 8 dihydropteridine 4 aminobenzoate 2 amino 4 hydroxydihydropteridine 6 methenyltransferase, EC 2.5.1.15
   ABEE + 6-hydroxymethyl dihydropterin ⇌ H2O + Dihydropteroate  (cytosol)
   Genes: FNEB7-bin-4_CDS_3080

5. 7,8-dihydropteroate:L-glutamate ligase (ADP-forming), EC 6.3.2.12, 6.3.2.17
   ATP + L-Glutamate + Dihydropteroate → ADP + Phosphate + H+ + Dihydrofolate  (cytosol)
   Genes: FNEB7-bin-4_CDS_5076 and FNEB7-bin-4_CDS_5076

6. chorismate:L-glutamine aminotransferase, EC 2.6.1.85
   L-Glutamine + Chorismate ⇌ L-Glutamate + ADC  (cytosol)
   Genes: FNEB7-bin-4_CDS_2881 or FNEB7-bin-4_CDS_2881 or FNEB7-bin-4_CDS_4216

7. Tetrahydrofolate:L-glutamate gamma-ligase (ADP-forming), EC 6.3.2.17
   ATP + L-Glutamate + Tetrahydrofolate → ADP + Phosphate + H+ + THF-L-glutamate  (cytosol)
   Genes: FNEB7-bin-4_CDS_5076 and FNEB7-bin-4_CDS_5076

8. 4-amino-4-deoxychorismate pyruvate-lyase, EC 4.1.3.38
   ADC → Pyruvate + H+ + ABEE  (cytosol)
   Genes: FNEB7-bin-4_CDS_3102

9. GTP 8 9 hydrolase, EC 3.5.4.16
   H2O + GTP → Formamidopyrimidine nucleoside triphosphate  (cytosol)
   Genes: FNEB7-bin-4_CDS_3079

10. formamidopyrimidine nucleoside triphosphate amidohydrolase, EC 3.5.4.16
   H2O + Formamidopyrimidine nucleoside triphosphate ⇌ Formate + H+ + 2,5-Diaminopyrimidine nucleoside triphosphate  (cytosol)
   Genes: FNEB7-bin-4_CDS_3079

11. 2 5 Diaminopyrimidine nucleoside triphosphate mutase, EC 3.5.4.16
   2,5-Diaminopyrimidine nucleoside triphosphate ⇌ 2,5-Diamino-6-(5'-triphosphoryl-3',4'-trihydroxy-2'-oxopentyl)- amino-4-oxopyrimidine  (cytosol)
   Genes: FNEB7-bin-4_CDS_3079

12. 2 Amino 4 hydroxy 6 erythro 1 2 3 trihydroxypropyl dihydropteridine triphosphate hydrolase, EC 3.5.4.16
   2,5-Diamino-6-(5'-triphosphoryl-3',4'-trihydroxy-2'-oxopentyl)- amino-4-oxopyrimidine → H2O + 7,8-Dihydroneopterin 3'-triphosphate  (cytosol)
   Genes: FNEB7-bin-4_CDS_3079

Subsystem: Folate biosynthesis